One subsystem of 1765219.0 (lanl/friendlyNets), a genome-scale metabolic model of Bifidobacterium eulemuris: 12 reactions and 9 genes.
The model file names no subsystems; reactions are grouped by the subsystem or pathway that their identifiers have in BiGG, VMH, KEGG or MetaCyc, so a group may be only a fragment of its pathway.

reaction | equation | compartment | EC | gene rule | PMID
(R)-2,3-Dihydroxy-3-methylpentanoate:NADP+ oxidoreductase (isomerizing) | 2,3-Dihydroxy-3-methylvalerate + NADP ⇌ (R)-3-Hydroxy-3-methyl-2-oxopentanoate + NADPH + H+ | cytosol | 1.1.1.86 | QOL32200.1 | -
L-Valine:pyruvate aminotransferase | L-Valine + Pyruvate ⇌ L-Alanine + 3-Methyl-2-oxobutanoate | cytosol | 2.6.1.66 | QOL32792.1 | -
acetyl-CoA:3-methyl-2-oxobutanoate C-acetyltransferase (thioester-hydrolysing, carboxymethyl-forming) | H2O + Acetyl-CoA + 3-Methyl-2-oxobutanoate → 2-Isopropylmalate + CoA + H+ | cytosol | 2.3.3.13, 4.1.3.12 | QOL32478.1 | -
2-Isopropylmalate hydro-lyase | 2-Isopropylmalate ⇌ H2O + 2-Isopropylmaleate | cytosol | 4.2.1.33 | QOL32513.1 or (QOL32513.1 and QOL32512.1) or QOL32512.1 | -
3-Isopropylmalate hydro-lyase | 3-Isopropylmalate ⇌ 2-Isopropylmaleate + H2O | cytosol | 4.2.1.33 | QOL32513.1 or (QOL32513.1 and QOL32512.1) or QOL32512.1 | -
3-Isopropylmalate:NAD+ oxidoreductase | NAD + 3-Isopropylmalate ⇌ 2-isopropyl-3-oxosuccinate + NADH + H+ | cytosol | 1.1.1.85 | QOL32720.1 | -
2-Oxo-4-methyl-3-carboxypentanoate decarboxylation | H+ + 2-isopropyl-3-oxosuccinate → CO2 + 4MOP | cytosol | - | - | -
(R)-2,3-Dihydroxy-3-methylpentanoate hydro-lyase | 2,3-Dihydroxy-3-methylvalerate → H2O + 3MOP | cytosol | 4.2.1.9 | QOL31641.1 | -
(2R,3S)-3-methylmalate:NAD+ oxidoreductase | NADH + CO2 + 2-Oxobutyrate ⇌ D-erythro-3-Methylmalate + NAD | cytosol | 1.1.1.85 | QOL32720.1 | -
(R)-2,3-Dihydroxy-3-methylbutanoate:NADP+ oxidoreductase (isomerizing) | NADP + 2,3-Dihydroxy-isovalerate ⇌ 2-Oxo-3-hydroxyisovalerate + NADPH + H+ | cytosol | 1.1.1.86 | QOL32200.1 | -
pyruvate:2-oxobutanoate acetaldehydetransferase (decarboxylating) | Pyruvate + H+ + 2-Oxobutyrate → 2-Aceto-2-hydroxybutanoate + CO2 | cytosol | 2.2.1.6 | QOL32604.1 or QOL32603.1 | -
(S)-2-Aceto-2-hydroxybutanoate:NADP+ oxidoreductase (isomerizing) | 2-Aceto-2-hydroxybutanoate → (R)-3-Hydroxy-3-methyl-2-oxopentanoate | cytosol | 1.1.1.86, 5.4.99.3 | - | -

Subsystem: Valine, leucine and isoleucine biosynthesis